De Novo Triacylglycerol Biosynthesis TG(15:0/20:1(11Z)/24:0) (SMP0065000, PW066010)

Organism: Mus musculus
Category: Metabolic

Summary
A triglyceride (TG, triacylglycerol, TAG, or triacylglyceride) is an ester derived from glycerol and three fatty acids. Triglycerides are the main constituents of body fat in humans and other animals, as well as vegetable fat. They are also present in the blood to enable the bidirectional transference of adipose fat and blood glucose from the liver, and are a major component of human skin oils (Wikipedia). De novo biosynthesis of triglycerides is also known as the phosphatidic acid pathway, and it is mainly associated with the liver and adipose tissue. All membrane-localized enzymes are coloured dark green in the image. First, dihydroxyacetone phosphate (or glycerone phosphate) from glycolysis is used by the cytosolic enzyme glycerol-3-phosphate dehydrogenase [NAD(+)] to synthesize sn-glycerol 3-phosphate. Second, the mitochondrial outer membrane enzyme glycerol-3-phosphate acyltransferase esterifies an acyl-group to the sn-1 position of sn-glycerol 3-phosphate to form 1-acyl-sn-glycerol 3-phosphate (lysophosphatidic acid or LPA). The next three steps are localized to the endoplasmic reticulum membrane. The enzyme 1-acyl-sn-glycerol-3-phosphate acyltransferase converts LPA into phosphatidic acid (1,2-diacyl-sn-glycerol 3-phosphate) by esterifying an acyl-group to the sn-2 position of the glycerol backbone. Next, magnesium-dependent phosphatidate phosphatase catalyzes the conversion of phosphatidic acid into diacylglycerol. Last, the enzyme diacylglycerol O-acyltransferase synthesizes triacylglycerol from diacylglycerol and a fatty acyl-CoA.

Proteins
Diacylglycerol O-acyltransferase 1 (Dgat1, Q9Z2A7); Glycerol-3-phosphate acyltransferase 1, mitochondrial (Gpam, Q61586); Phosphatidate phosphatase LPIN1 (Lpin1, Q91ZP3); 1-acyl-sn-glycerol-3-phosphate acyltransferase beta (Agpat2, Q8K3K7); Glycerol-3-phosphate dehydrogenase [NAD(+)], cytoplasmic (Gpd1, P13707)

Metabolites
Coenzyme A; DG(15:0/20:1(11Z)/0:0); Dihydroxyacetone phosphate; Glycerol 3-phosphate; Gondoyl-CoA; Hydrogen Ion; LPA(15:0/0:0); NAD; NADH; PA(15:0/20:1(11Z)); Pentadecanoyl-CoA; Phosphate; TG(15:0/20:1(11Z)/24:0); Tetracosanoyl-CoA; Water

Steps
1. NADH + Dihydroxyacetone phosphate + Hydrogen Ion => NAD + Glycerol 3-phosphate; catalyst: Glycerol-3-phosphate dehydrogenase [NAD(+)], cytoplasmic (Gpd1)
2. Pentadecanoyl-CoA + Glycerol 3-phosphate => Coenzyme A + LPA(15:0/0:0); catalyst: Glycerol-3-phosphate acyltransferase 1, mitochondrial (Gpam)
3. Transport: LPA(15:0/0:0) [Mitochondrial Outer Membrane] => LPA(15:0/0:0) [Endoplasmic Reticulum Membrane]
4. Gondoyl-CoA + LPA(15:0/0:0) => Coenzyme A + PA(15:0/20:1(11Z)); catalyst: 1-acyl-sn-glycerol-3-phosphate acyltransferase beta (Agpat2)
5. Water + PA(15:0/20:1(11Z)) => DG(15:0/20:1(11Z)/0:0) + Phosphate; catalyst: Phosphatidate phosphatase LPIN1 (Lpin1)
6. Tetracosanoyl-CoA + DG(15:0/20:1(11Z)/0:0) => Coenzyme A + TG(15:0/20:1(11Z)/24:0); catalyst: Diacylglycerol O-acyltransferase 1 (Dgat1)

Linked pathways
Glycolysis via Dihydroxyacetone phosphate